Ubiquinone and other terpenoid-quinone biosynthesis - Rhodococcus sp. NJ-530
KEGG pathway rhon00130
Organism: Rhodococcus sp. NJ-530 (Prokaryotes > Bacteria > Actinomycetota > Rhodococcus)
Genes are placed on KEGG's reference pathway by orthology. The organism may not use every step.
Only part of this genome's gene assignments is listed here.
Class: Metabolism > Metabolism of cofactors and vitamins

[Reactions]
(1R,6R)-6-Hydroxy-2-succinylcyclohexa-2,4-diene-1-carboxylate => 2-Succinylbenzoate. 2-Succinylbenzoate + H2O <=> (1R,6R)-6-Hydroxy-2-succinylcyclohexa-2,4-diene-1-carboxylate (R04031, EC 4.2.1.113). Catalysed by o-succinylbenzoate synthase: EHW12_08385.
